Pathway: D-Amino acid metabolism - Rhodococcus sp. M8-33
KEGG pathway rhoq00470
Organism: Rhodococcus sp. M8-33 (Prokaryotes > Bacteria > Actinomycetota > Rhodococcus)
Projected from a reference pathway through KEGG orthologs, so not all of it need apply to this organism.
Only part of this genome's gene assignments is listed here.
Class: Metabolism > Metabolism of other amino acids

Reactions
L-Alanine <=> D-Alanine (R00401, EC 5.1.1.1). Catalysed by alanine racemase: alr (QWW98_07740).
D-Glutamine => D-Glutamate. D-Glutamine + H2O <=> D-Glutamate + Ammonia (R01579, EC 3.5.1.2). Catalysed by phosphoribosylformylglycinamidine synthase subunit PurQ / glutaminase: purQ (QWW98_22610).
D-Glutamate => UDP-N-acetylmuramoyl-L-alanyl-D-glutamate. ATP + UDP-N-acetylmuramoyl-L-alanine + D-Glutamate <=> ADP + Orthophosphate + UDP-N-acetylmuramoyl-L-alanyl-D-glutamate (R02783, EC 6.3.2.9). Catalysed by UDP-N-acetylmuramoylalanine--D-glutamate ligase: murD (QWW98_05080).
LL-2,6-Diaminoheptanedioate <=> meso-2,6-Diaminoheptanedioate (R02735, EC 5.1.1.7). Catalysed by diaminopimelate epimerase: dapF (QWW98_01730).
meso-2,6-Diaminoheptanedioate => L-Lysine. meso-2,6-Diaminoheptanedioate <=> L-Lysine + CO2 (R00451, EC 4.1.1.20). Catalysed by diaminopimelate decarboxylase: lysA (QWW98_28055).
